One subsystem of BO (cumbof/muODE), a genome-scale metabolic model of an organism or community that the file does not name: 20 reactions and 8 genes.

1. Succinyl-CoA:L-homoserine O-succinyltransferase, EC 2.3.1.46
   Succinyl-CoA + L-Homoserine → CoA + O-Succinyl-L-homoserine  (cytosol)
   Genes: CP012938_1_2356

2. O-Succinyl-L-homoserine succinate-lyase (adding cysteine), EC 2.5.1.48
   H+ + Succinate + Cystathionine ⇌ L-Cysteine + O-Succinyl-L-homoserine  (cytosol)
   Genes: CP012938_1_1906 or CP012938_1_2333

3. L-Cysteine hydrogen-sulfide-lyase (deaminating; pyruvate-forming), EC 4.4.1.1, 4.4.1.28
   H2O + L-Cysteine → Pyruvate + H+ + NH3 + H2S  (cytosol)
   Genes: CP012938_1_1405 or CP012938_1_1546 or CP012938_1_1906 or CP012938_1_2089 or CP012938_1_2333 or CP012938_1_4319

4. L-Cystine L-Cysteine-lyase (deaminating), EC 4.4.1.1, 4.4.1.28
   H2O + L-Cystine ⇌ Pyruvate + NH3 + Thiocysteine  (cytosol)
   Genes: CP012938_1_1405 or CP012938_1_1546 or CP012938_1_1906 or CP012938_1_2089 or CP012938_1_2333 or CP012938_1_4319

5. O4-succinyl-L-homoserine:hydrogen sulfide S-(3-amino-3-carboxypropyl)transferase, EC 2.5.1.48
   H2S + O-Succinyl-L-homoserine ⇌ Homocysteine + Succinate  (cytosol)
   Genes: CP012938_1_1906 or CP012938_1_2333

6. O4-succinyl-L-homoserine:L-selenocysteine Se-(3-amino-3-carboxypropyl)transferase, EC 2.5.1.48
   Selenocysteine + O-Succinylhomoserine ⇌ H+ + Succinate + Selenocystathionine  (cytosol)
   Genes: CP012938_1_1906 or CP012938_1_2333

7. O-Succinyl-L-homoserine succinate-lyase (adding cysteine), EC 2.5.1.48
   L-Cysteine + O-Succinyl-L-homoserine ⇌ H+ + Succinate + (2R)-2-azaniumyl-4-{[(2R)-2-azaniumyl-2-carboxylatoethyl]sulfanyl}butanoate  (cytosol)
   Genes: CP012938_1_1906 or CP012938_1_2333

8. L-cystathionine L-homocysteine-lyase (deaminating; pyruvate-forming), EC 4.4.1.13
   H2O + (2R)-2-azaniumyl-4-{[(2R)-2-azaniumyl-2-carboxylatoethyl]sulfanyl}butanoate → Pyruvate + NH3 + Homocysteine  (cytosol)
   Genes: CP012938_1_1405 or CP012938_1_1906 or CP012938_1_2333 or CP012938_1_4319

9. 5-Methyltetrahydrofolate:L-homocysteine S-methyltransferase, EC 2.1.1.13
   Homocysteine + 5-Methyltetrahydrofolate → L-Methionine + Tetrahydrofolate  (cytosol)
   Genes: CP012938_1_72

10. 5-Methyltetrahydropteroyltri-L-glutamate:L-homocysteine S-methyltransferase, EC 2.1.1.14
   Homocysteine + 5-Methyltetrahydropteroyltri-L-glutamate → L-Methionine + Tetrahydropteroyltri-L-glutamate  (cytosol)

11. 5-methyltetrahydropteroyltri-L-glutamate:L-selenohomocysteine Se-methyltransferase, EC 2.1.1.13
   5-Methyltetrahydropteroyltri-L-glutamate + Selenohomocysteine ⇌ Tetrahydropteroyltri-L-glutamate + Selenomethionine  (cytosol)
   Genes: CP012938_1_72

12. Selenocystathionine L-homocysteine-lyase (deaminating), EC 4.4.1.13
   H2O + Selenocystathionine → Pyruvate + NH3 + Selenohomocysteine  (cytosol)
   Genes: CP012938_1_1405 or CP012938_1_1906 or CP012938_1_2333 or CP012938_1_4319

13. O-Acetylhomoserine succinate-lyase (adding cysteine), EC 2.5.1.48
   Selenocysteine + O-Acetylhomoserine ⇌ H+ + Acetate + Selenocystathionine  (cytosol)
   Genes: CP012938_1_1906 or CP012938_1_2333

14. O-Acetyl-L-homoserine succinate-lyase (adding cysteine), EC 2.5.1.48
   O-Acetyl-L-homoserine + L-Cysteine ⇌ H+ + Acetate + Cystathionine  (cytosol)
   Genes: CP012938_1_1906 or CP012938_1_2333

15. Cystathionine L-homocysteine-lyase (deaminating), EC 4.4.1.13
   H2O + Cystathionine → Pyruvate + NH3 + Homocysteine  (cytosol)
   Genes: CP012938_1_1405 or CP012938_1_1906 or CP012938_1_2333 or CP012938_1_4319

16. O-phosphorylhomoserine:selenocysteine Se-(3-amino-3-carboxypropyl)transferase, EC 2.5.1.48
   Selenocysteine + O-Phosphorylhomoserine ⇌ H+ + Phosphate + Selenocystathionine  (cytosol)
   Genes: CP012938_1_1906 or CP012938_1_2333

17. O-succinylhomoserine lyase (methanethiol), EC 2.5.1.48
   MTTL + O-Succinyl-L-homoserine → H+ + L-Methionine + Succinate  (cytosol)
   Genes: CP012938_1_1906 or CP012938_1_2333

18. S-Alkyl-L-cysteine alkylthiol-lyase (deaminating), EC 4.4.1.13
   H+ + H2O + S-Alkyl-L-cysteine → Pyruvate + NH3 + Alkyl thiol  (cytosol)
   Genes: CP012938_1_1405 or CP012938_1_1906 or CP012938_1_2333 or CP012938_1_4319

19. RS-CH2-CH(NH3+)COO- thiol-lyase (deaminating), EC 4.4.1.13
   H+ + H2O + S-Aryl-L-cysteine → Pyruvate + NH3 + RSH  (cytosol)
   Genes: CP012938_1_1405 or CP012938_1_1906 or CP012938_1_2333 or CP012938_1_4319

20. O-phosphorylhomoserine:selenocysteine Se-(3-amino-3-carboxypropyl)transferase, EC 2.5.1.48
   O-Phospho-L-homoserine + Selenocysteine → Phosphate + Selenocystathionine  (cytosol)
   Genes: CP012938_1_1906 or CP012938_1_2333

Genes: CP012938_1_1405, CP012938_1_1546, CP012938_1_1906, CP012938_1_2089, CP012938_1_2333, CP012938_1_4319, CP012938_1_72, CP012938_1_2356

Subsystem: L-methionine biosynthesis I